One subsystem of AGORA2 Pseudomonas aeruginosa AH16, a genome-scale metabolic model of Pseudomonas aeruginosa AH16, version 2.01: 143 reactions and 64 genes (part 2 of 2).
Reactions are grouped by the subsystem they have in other AGORA2 strains.

- ATP + CoA + Hexadecanoate (n-C16:0) → AMP + Palmitoyl-CoA (n-C16:0CoA) + Diphosphate in the cytoplasm. C160 Fatty Acid Activation (EC 6.2.1.3), encoded by WP_016852487.1 or WP_016852616.1 or B223_RS0125010 or B223_RS0120660 or WP_003091643.1 or B223_RS0125445 or B223_RS0119735 or B223_RS0125450 or B223_RS0116080 or B223_RS0122730 or B223_RS0119730 or B223_RS0127030 or B223_RS0110135 or B223_RS0121735.
- FAD + Palmitoyl-CoA (n-C16:0CoA) ⇌ FADH2 + trans-Hexadec-2-enoyl-CoA in the cytoplasm. acyl-CoA dehydrogenase (hexadecanoyl-CoA) (EC 1.3.3.6, 1.3.8.7, 1.3.8.8), encoded by B223_RS0127570.
- H+ + trans-Hexadec-2-enoyl-CoA + NADH → NAD+ + Palmitoyl-CoA (n-C16:0CoA) in the cytoplasm. acyl-CoA dehydrogenase (hexadecanoyl-CoA), irreversible (EC 1.3.8.7, 1.3.8.8), encoded by B223_RS0127760 or B223_RS0128580 or B223_RS0114565 or B223_RS0110200 or B223_RS0122335.
- (S)-3-Hydroxyhexadecanoyl-CoA ⇌ H2O + trans-Hexadec-2-enoyl-CoA in the cytoplasm. 3-hydroxyacyl-CoA dehydratase (3-hydroxyhexadecanoyl-CoA) (EC 4.2.1.17), encoded by WP_009876204.1 or B223_RS0100325 or B223_RS0114850 or WP_003116159.1 or WP_003101155.1 or B223_RS0111000 or WP_003085498.1 or WP_003087759.1 or WP_003086299.1 or WP_003091874.1 or B223_RS0113255 or WP_003143706.1 or WP_003117497.1 or B223_RS0114425 or WP_003087972.1 or WP_003114421.1 or WP_003120788.1 or B223_RS0101450 or WP_019416311.1 or B223_RS0115995.
- ATP + CoA + Hexadecenoate (n-C16:1) ⇌ AMP + Hexadecenoyl-CoA (n-C16:1CoA) + Diphosphate in the cytoplasm. Fatty-Acid- Coenzyme A Ligase (Hexadecenoate), encoded by WP_016852487.1 or B223_RS0125010 or WP_016852616.1 or WP_003091643.1 or B223_RS0125445 or B223_RS0120660 or B223_RS0119735 or B223_RS0116080 or B223_RS0125450 or B223_RS0110135 or B223_RS0127030 or B223_RS0121735 or B223_RS0122730 or B223_RS0119730.
- ATP + CoA + octadecanoate (n-C18:0) → AMP + Diphosphate + Stearoyl-CoA (n-C18:0CoA) in the cytoplasm. C180 Fatty Acid Activation (EC 6.2.1.3), encoded by WP_016852487.1 or WP_016852616.1 or B223_RS0125010 or B223_RS0119735 or B223_RS0120660 or B223_RS0125445 or WP_003091643.1 or B223_RS0119730 or B223_RS0122730 or B223_RS0127030 or B223_RS0121735 or B223_RS0110135 or B223_RS0125450 or B223_RS0116080.
- ATP + CoA + octadecenoate (n-C18:1) → AMP + Octadecenoyl-CoA (n-C18:1CoA) + Diphosphate in the cytoplasm. C181 Fatty Acid Activation (EC 6.2.1.3), encoded by WP_016852616.1 or B223_RS0125010 or WP_016852487.1 or B223_RS0116080 or B223_RS0125450 or B223_RS0122730 or B223_RS0119730 or B223_RS0110135 or B223_RS0127030 or B223_RS0121735 or B223_RS0120660 or WP_003091643.1 or B223_RS0125445 or B223_RS0119735.
- ATP + CoA + Fatty acid (Anteiso-C15:0) ⇌ fa4coa,Anteiso-C15:0 CoA Anteisopentadecanoyl-CoA + AMP + Diphosphate in the cytoplasm. fatty-acid--CoA ligase (ANTEISO15) (EC 6.2.1.3), encoded by WP_016852487.1 or WP_016852616.1 or B223_RS0125010 or B223_RS0119735 or B223_RS0125445 or WP_003091643.1 or B223_RS0120660 or B223_RS0121735 or B223_RS0127030 or B223_RS0110135 or B223_RS0122730 or B223_RS0119730 or B223_RS0125450 or B223_RS0116080.
- ATP + CoA + Fatty acid (Anteiso-C17:0) ⇌ fa12coa,Anteiso-C17:0 CoA Anteisoheptadecanoyl-CoA + AMP + Diphosphate in the cytoplasm. fatty-acid--CoA ligase (ANTEISO17) (EC 6.2.1.3), encoded by WP_016852487.1 or B223_RS0125010 or WP_016852616.1 or B223_RS0120660 or B223_RS0125445 or WP_003091643.1 or B223_RS0119735 or B223_RS0125450 or B223_RS0116080 or B223_RS0122730 or B223_RS0119730 or B223_RS0127030 or B223_RS0110135 or B223_RS0121735.
- ATP + CoA + Fatty acid (Iso-C14:0) ⇌ AMP + fa1coa,Iso-C14:0 CoA Isotetradecanoyl-CoA + Diphosphate in the cytoplasm. fatty-acid--CoA ligase (ISO14) (EC 6.2.1.3), encoded by B223_RS0125445 or WP_003091643.1 or B223_RS0120660 or B223_RS0119735 or B223_RS0125450 or B223_RS0116080 or B223_RS0127030 or B223_RS0110135 or B223_RS0121735 or B223_RS0122730 or B223_RS0119730 or WP_016852487.1 or WP_016852616.1 or B223_RS0125010.
- ATP + CoA + Fatty acid (Iso-C15:0) ⇌ AMP + fa3coa,Iso-C15:0 CoA Isopentadecanoyl-CoA + Diphosphate in the cytoplasm. fatty-acid--CoA ligase (ISO15) (EC 6.2.1.3), encoded by B223_RS0120660 or B223_RS0125445 or WP_003091643.1 or B223_RS0119735 or B223_RS0125450 or B223_RS0116080 or B223_RS0122730 or B223_RS0119730 or B223_RS0110135 or B223_RS0127030 or B223_RS0121735 or WP_016852487.1 or B223_RS0125010 or WP_016852616.1.
- ATP + CoA + Fatty acid (iso-C16:0) ⇌ AMP + fa6coa,Iso-C16:0 CoA Isohexadecanoyl-CoA + Diphosphate in the cytoplasm. fatty-acid--CoA ligase (ISO16) (EC 6.2.1.3), encoded by WP_016852487.1 or B223_RS0125010 or WP_016852616.1 or B223_RS0119735 or WP_003091643.1 or B223_RS0125445 or B223_RS0120660 or B223_RS0121735 or B223_RS0127030 or B223_RS0110135 or B223_RS0122730 or B223_RS0119730 or B223_RS0116080 or B223_RS0125450.
- ATP + CoA + Fatty acid (Iso-C17:0) ⇌ AMP + fa11coa, Iso-C17:0 CoA Isoheptadecanoyl-CoA + Diphosphate in the cytoplasm. fatty-acid--CoA ligase (ISO17) (EC 6.2.1.3), encoded by B223_RS0125010 or WP_016852616.1 or WP_016852487.1 or B223_RS0121735 or B223_RS0127030 or B223_RS0110135 or B223_RS0122730 or B223_RS0119730 or B223_RS0116080 or B223_RS0125450 or B223_RS0119735 or B223_RS0125445 or WP_003091643.1 or B223_RS0120660.
- ATP + CoA + Isobutyrate, 2-Methylpropanoate → AMP + isobutyryl-CoA(4-) + Diphosphate in the cytoplasm. fatty-acid-CoA ligase (isobutyrate) (EC 6.2.1.3), no gene assigned.
- ATP + CoA + Isovalerate, 3-Methylbutanoate → AMP + Isovaleryl-CoA + Diphosphate in the cytoplasm. fatty-acid-CoA ligase (isovalerate) (EC 6.2.1.3), no gene assigned.
- Acetoacetyl-CoA + H+ + NADH ⇌ (S)-3-hydroxybutanoyl-CoA(4-) + NAD+ in the cytoplasm. 3-hydroxyacyl-CoA dehydrogenase (acetoacetyl-CoA) (EC 1.1.1.35), encoded by ((B223_RS0113255 or B223_RS0121790 or WP_019416309.1 or B223_RS0117445 or WP_003123194.1 or WP_003100061.1 or WP_016851769.1 or B223_RS0114105 or WP_003140029.1 or B223_RS0101450 or B223_RS0116065) and (B223_RS0105715 or B223_RS0114105)) or B223_RS0116065 or WP_003140029.1 or B223_RS0101450 or B223_RS0114105 or WP_016851769.1 or WP_003100061.1 or WP_003123194.1 or B223_RS0117445 or WP_019416309.1 or B223_RS0121790 or B223_RS0113255.
- (S)-3-hydroxybutanoyl-CoA(4-) ⇌ crotonoyl-CoA(4-) + H2O in the cytoplasm. 3-hydroxyacyl-CoA dehydratase (3-hydroxybutanoyl-CoA) (EC 4.2.1.17), encoded by B223_RS0111000 or WP_003101155.1 or WP_003086299.1 or WP_003087759.1 or WP_003085498.1 or WP_003116159.1 or B223_RS0114850 or WP_009876204.1 or B223_RS0100325 or WP_003114421.1 or WP_003087972.1 or WP_003117497.1 or B223_RS0114425 or B223_RS0115995 or WP_019416311.1 or B223_RS0101450 or WP_003120788.1 or WP_003143706.1 or B223_RS0113255 or WP_003091874.1.
- 3-Oxohexanoyl-CoA + H+ + NADH ⇌ (S)-3-Hydroxyhexanoyl-CoA + NAD+ in the cytoplasm. 3-hydroxyacyl-CoA dehydrogenase (3-oxohexanoyl-CoA) (EC 1.1.1.35), encoded by ((B223_RS0113255 or WP_003123194.1 or B223_RS0121790 or WP_019416309.1 or B223_RS0117445 or WP_016851769.1 or WP_003100061.1 or B223_RS0116065 or WP_003140029.1 or B223_RS0114105 or B223_RS0101450) and (B223_RS0114105 or B223_RS0105715)) or WP_003100061.1 or WP_016851769.1 or B223_RS0101450 or WP_003140029.1 or B223_RS0114105 or B223_RS0116065 or B223_RS0113255 or B223_RS0121790 or WP_019416309.1 or B223_RS0117445 or WP_003123194.1.
- 3-Oxooctanoyl-CoA + H+ + NADH ⇌ (S)-3-Hydroxyoctanoyl-CoA + NAD+ in the cytoplasm. 3-hydroxyacyl-CoA dehydrogenase (3-oxooctanoyl-CoA) (EC 1.1.1.35), encoded by ((B223_RS0113255 or B223_RS0117445 or WP_019416309.1 or B223_RS0121790 or WP_003123194.1 or WP_003100061.1 or WP_016851769.1 or WP_003140029.1 or B223_RS0114105 or B223_RS0101450 or B223_RS0116065) and (B223_RS0105715 or B223_RS0114105)) or B223_RS0114105 or WP_003140029.1 or B223_RS0101450 or B223_RS0116065 or WP_003100061.1 or WP_016851769.1 or B223_RS0121790 or WP_019416309.1 or B223_RS0117445 or WP_003123194.1 or B223_RS0113255.
- (S)-3-Hydroxyoctanoyl-CoA ⇌ H2O + trans-Oct-2-enoyl-CoA in the cytoplasm. 3-hydroxyacyl-CoA dehydratase (3-hydroxyoctanoyl-CoA) (EC 4.2.1.17), encoded by WP_003116159.1 or B223_RS0114850 or B223_RS0100325 or WP_009876204.1 or B223_RS0111000 or WP_003101155.1 or WP_003086299.1 or WP_003087759.1 or WP_003085498.1 or B223_RS0113255 or WP_003143706.1 or WP_003091874.1 or WP_003114421.1 or WP_003087972.1 or WP_003117497.1 or B223_RS0114425 or B223_RS0115995 or WP_019416311.1 or B223_RS0101450 or WP_003120788.1.
- FAD + Octanoyl-CoA (n-C8:0CoA) ⇌ FADH2 + trans-Oct-2-enoyl-CoA in the cytoplasm. acyl-CoA dehydrogenase (octanoyl-CoA) (EC 1.3.3.6, 1.3.8.7, 1.3.8.8), encoded by B223_RS0127570.
- H+ + NADH + trans-Oct-2-enoyl-CoA → NAD+ + Octanoyl-CoA (n-C8:0CoA) in the cytoplasm. acyl-CoA dehydrogenase (octanoyl-CoA), reversed (EC 1.3.8.7, 1.3.8.8), encoded by B223_RS0110200 or B223_RS0122335 or B223_RS0114565 or B223_RS0127760 or B223_RS0128580.
- 3-Oxodecanoyl-CoA + H+ + NADH ⇌ (S)-3-Hydroxydecanoyl-CoA + NAD+ in the cytoplasm. 3-hydroxyacyl-CoA dehydrogenase (3-oxodecanoyl-CoA) (EC 1.1.1.35), encoded by ((B223_RS0105715 or B223_RS0114105) and (B223_RS0101450 or WP_003140029.1 or B223_RS0114105 or B223_RS0116065 or WP_003100061.1 or WP_016851769.1 or B223_RS0121790 or WP_019416309.1 or B223_RS0117445 or WP_003123194.1 or B223_RS0113255)) or WP_016851769.1 or WP_003100061.1 or B223_RS0116065 or WP_003140029.1 or B223_RS0114105 or B223_RS0101450 or B223_RS0113255 or WP_003123194.1 or B223_RS0121790 or WP_019416309.1 or B223_RS0117445.
- (S)-3-Hydroxydecanoyl-CoA ⇌ trans-Dec-2-enoyl-CoA + H2O in the cytoplasm. 3-hydroxyacyl-CoA dehydratase (3-hydroxydecanoyl-CoA) (EC 4.2.1.17), encoded by WP_003091874.1 or WP_003143706.1 or B223_RS0113255 or WP_003117497.1 or B223_RS0114425 or WP_003087972.1 or WP_003114421.1 or WP_003120788.1 or B223_RS0101450 or B223_RS0115995 or WP_019416311.1 or WP_009876204.1 or B223_RS0100325 or WP_003116159.1 or B223_RS0114850 or B223_RS0111000 or WP_003101155.1 or WP_003085498.1 or WP_003086299.1 or WP_003087759.1.
- Decanoyl-CoA (n-C10:0CoA) + FAD ⇌ trans-Dec-2-enoyl-CoA + FADH2 in the cytoplasm. acyl-CoA dehydrogenase (decanoyl-CoA) (EC 1.3.99.3), encoded by B223_RS0127570.
- trans-Dec-2-enoyl-CoA + H+ + NADH → Decanoyl-CoA (n-C10:0CoA) + NAD+ in the cytoplasm. acyl-CoA dehydrogenase (decanoyl-CoA), reversed (EC 1.3.8.7, 1.3.8.8), encoded by B223_RS0110200 or B223_RS0122335 or B223_RS0128580 or B223_RS0127760 or B223_RS0114565.
- 3-Oxododecanoyl-CoA + H+ + NADH ⇌ (S)-3-Hydroxydodecanoyl-CoA + NAD+ in the cytoplasm. 3-hydroxyacyl-CoA dehydrogenase (3-oxododecanoyl-CoA) (EC 1.1.1.35), encoded by ((B223_RS0105715 or B223_RS0114105) and (B223_RS0113255 or WP_003123194.1 or B223_RS0117445 or WP_019416309.1 or B223_RS0121790 or WP_016851769.1 or WP_003100061.1 or B223_RS0116065 or B223_RS0114105 or WP_003140029.1 or B223_RS0101450)) or B223_RS0121790 or WP_019416309.1 or B223_RS0117445 or WP_003123194.1 or B223_RS0113255 or B223_RS0101450 or WP_003140029.1 or B223_RS0114105 or B223_RS0116065 or WP_003100061.1 or WP_016851769.1.
- (S)-3-Hydroxydodecanoyl-CoA ⇌ trans-Dodec-2-enoyl-CoA + H2O in the cytoplasm. 3-hydroxyacyl-CoA dehydratase (3-hydroxydodecanoyl-CoA) (EC 4.2.1.17), encoded by B223_RS0114850 or WP_003116159.1 or WP_009876204.1 or B223_RS0100325 or WP_003087759.1 or WP_003086299.1 or WP_003085498.1 or WP_003101155.1 or B223_RS0111000 or B223_RS0113255 or WP_003143706.1 or WP_003091874.1 or WP_019416311.1 or B223_RS0115995 or B223_RS0101450 or WP_003120788.1 or WP_003114421.1 or WP_003087972.1 or WP_003117497.1 or B223_RS0114425.
- Dodecanoyl-CoA (n-C12:0CoA) + FAD ⇌ trans-Dodec-2-enoyl-CoA + FADH2 in the cytoplasm. acyl-CoA dehydrogenase (dodecanoyl-CoA) (EC 1.3.3.6, 1.3.8.7, 1.3.8.8), encoded by B223_RS0127570.
- trans-Dodec-2-enoyl-CoA + H+ + NADH → Dodecanoyl-CoA (n-C12:0CoA) + NAD+ in the cytoplasm. acyl-CoA dehydrogenase (dodecanoyl-CoA), reversed (EC 1.3.8.7, 1.3.8.8), encoded by B223_RS0110200 or B223_RS0122335 or B223_RS0114565 or B223_RS0128580 or B223_RS0127760.
- 3-Oxotetradecanoyl-CoA + H+ + NADH ⇌ (S)-3-Hydroxytetradecanoyl-CoA + NAD+ in the cytoplasm. 3-hydroxyacyl-CoA dehydrogenase (3-oxotetradecanoyl-CoA) (EC 1.1.1.35), encoded by ((B223_RS0105715 or B223_RS0114105) and (B223_RS0116065 or B223_RS0114105 or WP_003140029.1 or B223_RS0101450 or WP_016851769.1 or WP_003100061.1 or WP_003123194.1 or B223_RS0117445 or B223_RS0121790 or WP_019416309.1 or B223_RS0113255)) or B223_RS0101450 or WP_003140029.1 or B223_RS0114105 or B223_RS0116065 or WP_003100061.1 or WP_016851769.1 or B223_RS0121790 or WP_019416309.1 or B223_RS0117445 or WP_003123194.1 or B223_RS0113255.
- 3-oxopalmitoyl-CoA(4-) + H+ + NADH ⇌ (S)-3-Hydroxyhexadecanoyl-CoA + NAD+ in the cytoplasm. 3-hydroxyacyl-CoA dehydrogenase (3-oxohexadecanoyl-CoA) (EC 1.1.1.35), encoded by ((B223_RS0114105 or B223_RS0105715) and (WP_003100061.1 or WP_016851769.1 or WP_003140029.1 or B223_RS0114105 or B223_RS0101450 or B223_RS0116065 or B223_RS0113255 or B223_RS0117445 or B223_RS0121790 or WP_019416309.1 or WP_003123194.1)) or WP_003140029.1 or B223_RS0101450 or B223_RS0114105 or B223_RS0116065 or WP_003100061.1 or WP_016851769.1 or B223_RS0121790 or WP_019416309.1 or B223_RS0117445 or WP_003123194.1 or B223_RS0113255.
- (3S)-3-Hydroxyadipyl-CoA + NAD+ → H+ + NADH + 3-Oxoadipyl-CoA in the cytoplasm. 3-hydroxyadipyl-CoA dehydrogenase (NADH) (EC 1.1.1.35), encoded by ((B223_RS0105715 or B223_RS0114105) and (WP_003140029.1 or B223_RS0101450 or B223_RS0114105 or B223_RS0116065 or WP_003100061.1 or WP_016851769.1 or B223_RS0121790 or WP_019416309.1 or B223_RS0117445 or WP_003123194.1 or B223_RS0113255)) or WP_003123194.1 or B223_RS0121790 or WP_019416309.1 or B223_RS0117445 or B223_RS0113255 or B223_RS0116065 or WP_003140029.1 or B223_RS0101450 or B223_RS0114105 or WP_016851769.1 or WP_003100061.1.
- Acetyl-ACP + H+ + Malonyl-[acyl-carrier protein] → acyl carrier protein + Acetoacetyl-ACP + CO2 in the cytoplasm. beta-ketoacyl-ACP synthase (EC 2.3.1.41), encoded by ((B223_RS0101375 or B223_RS0124465) and (B223_RS0119550 or B223_RS0126415 or B223_RS0119810)) or B223_RS0121695 or WP_003111059.1 or WP_024082598.1.
- Acetoacetyl-ACP + H+ + NADPH ⇌ (3R)-3-Hydroxyacyl-[acyl-carrier protein] + NADP+ in the cytoplasm. 3-oxoacyl-[acyl-carrier-protein] reductase (n-C4:0) (EC 1.1.1.100), encoded by B223_RS0126420 or B223_RS0124475 or B223_RS0129310 or B223_RS0109905.
- (3R)-3-Hydroxyacyl-[acyl-carrier protein] → But-2-enoyl-[acyl-carrier protein] + H2O in the cytoplasm. 3-hydroxyacyl-[acyl-carrier-protein] dehydratase (n-C4:0) (EC 4.2.1.59), no gene assigned.
- But-2-enoyl-[acyl-carrier protein] + H+ + NADH → Butyryl-ACP (n-C4:0ACP) + NAD+ in the cytoplasm. enoyl-[acyl-carrier-protein] reductase (NADH) (n-C4:0) (EC 1.3.1.9), encoded by B223_RS0117290.
- Butyryl-ACP (n-C4:0ACP) + H+ + Malonyl-[acyl-carrier protein] → 3-Oxohexanoyl-[acyl-carrier protein] + acyl carrier protein + CO2 in the cytoplasm. 3-oxoacyl-[acyl-carrier-protein] synthase (n-C6:0) (EC 2.3.1.41), encoded by ((B223_RS0124465 or B223_RS0101375) and (B223_RS0126415 or B223_RS0119810 or B223_RS0119550)) or B223_RS0121695 or WP_024082598.1 or WP_003111059.1.
- 3-Oxohexanoyl-[acyl-carrier protein] + H+ + NADPH ⇌ (R)-3-Hydroxyhexanoyl-[acyl-carrier protein] + NADP+ in the cytoplasm. 3-oxoacyl-[acyl-carrier-protein] reductase (n-C6:0) (EC 1.1.1.100), encoded by B223_RS0129310 or B223_RS0126420 or B223_RS0124475 or B223_RS0109905.
- (R)-3-Hydroxyhexanoyl-[acyl-carrier protein] → H2O + trans-Hex-2-enoyl-[acyl-carrier protein] in the cytoplasm. 3-hydroxyacyl-[acyl-carrier-protein] dehydratase (n-C6:0) (EC 4.2.1.59), no gene assigned.
- H+ + NADH + trans-Hex-2-enoyl-[acyl-carrier protein] → Hexanoyl-ACP (n-C6:0ACP) + NAD+ in the cytoplasm. enoyl-[acyl-carrier-protein] reductase (NADH) (n-C6:0) (EC 1.3.1.9), encoded by B223_RS0117290.
- H+ + Hexanoyl-ACP (n-C6:0ACP) + Malonyl-[acyl-carrier protein] → 3-Oxooctanoyl-[acyl-carrier protein] + acyl carrier protein + CO2 in the cytoplasm. 3-oxoacyl-[acyl-carrier-protein] synthase (n-C8:0) (EC 2.3.1.41), encoded by ((B223_RS0124465 or B223_RS0101375) and (B223_RS0119810 or B223_RS0126415 or B223_RS0119550)) or B223_RS0121695 or WP_024082598.1 or WP_003111059.1.
- 3-Oxooctanoyl-[acyl-carrier protein] + H+ + NADPH ⇌ (R)-3-Hydroxyoctanoyl-[acyl-carrier protein] + NADP+ in the cytoplasm. 3-oxoacyl-[acyl-carrier-protein] reductase (n-C8:0) (EC 1.1.1.100), encoded by B223_RS0124475 or B223_RS0126420 or B223_RS0129310 or B223_RS0109905.
- (R)-3-Hydroxyoctanoyl-[acyl-carrier protein] → H2O + trans-Oct-2-enoyl-[acyl-carrier protein] in the cytoplasm. 3-hydroxyacyl-[acyl-carrier-protein] dehydratase (n-C8:0) (EC 4.2.1.59), no gene assigned.
- H+ + NADH + trans-Oct-2-enoyl-[acyl-carrier protein] → NAD+ + Octanoyl-ACP (n-C8:0ACP) in the cytoplasm. enoyl-[acyl-carrier-protein] reductase (NADH) (n-C8:0) (EC 1.3.1.9), encoded by B223_RS0117290.
- H+ + Malonyl-[acyl-carrier protein] + Octanoyl-ACP (n-C8:0ACP) → 3-Oxodecanoyl-[acyl-carrier protein] + acyl carrier protein + CO2 in the cytoplasm. 3-oxoacyl-[acyl-carrier-protein] synthase (n-C10:0) (EC 2.3.1.41), encoded by ((B223_RS0124465 or B223_RS0101375) and (B223_RS0119810 or B223_RS0126415 or B223_RS0119550)) or B223_RS0121695 or WP_003111059.1 or WP_024082598.1.
- 3-Oxodecanoyl-[acyl-carrier protein] + H+ + NADPH ⇌ (R)-3-Hydroxydecanoyl-[acyl-carrier protein] + NADP+ in the cytoplasm. 3-oxoacyl-[acyl-carrier-protein] reductase (n-C10:0) (EC 1.1.1.100), encoded by B223_RS0126420 or B223_RS0124475 or B223_RS0129310 or B223_RS0109905.
- (R)-3-Hydroxydecanoyl-[acyl-carrier protein] → H2O + trans-Dec-2-enoyl-[acyl-carrier protein] in the cytoplasm. 3-hydroxyacyl-[acyl-carrier-protein] dehydratase (n-C10:0) (EC 4.2.1.59), no gene assigned.
- H+ + NADH + trans-Dec-2-enoyl-[acyl-carrier protein] → Decanoyl-ACP (n-C10:0ACP) + NAD+ in the cytoplasm. enoyl-[acyl-carrier-protein] reductase (NADH) (n-C10:0) (EC 1.3.1.9), encoded by B223_RS0117290.
- Decanoyl-ACP (n-C10:0ACP) + H+ + Malonyl-[acyl-carrier protein] → 3-Oxododecanoyl-[acyl-carrier protein] + acyl carrier protein + CO2 in the cytoplasm. 3-oxoacyl-[acyl-carrier-protein] synthase (n-C12:0) (EC 2.3.1.41), encoded by ((B223_RS0119550 or B223_RS0126415 or B223_RS0119810) and (B223_RS0124465 or B223_RS0101375)) or B223_RS0121695 or WP_003111059.1 or WP_024082598.1.
- 3-Oxododecanoyl-[acyl-carrier protein] + H+ + NADPH ⇌ (R)-3-Hydroxydodecanoyl-[acyl-carrier protein] + NADP+ in the cytoplasm. 3-oxoacyl-[acyl-carrier-protein] reductase (n-C12:0) (EC 1.1.1.100), encoded by B223_RS0126420 or B223_RS0124475 or B223_RS0129310 or B223_RS0109905.
- (R)-3-Hydroxydodecanoyl-[acyl-carrier protein] → H2O + trans-Dodec-2-enoyl-[acyl-carrier protein] in the cytoplasm. 3-hydroxyacyl-[acyl-carrier-protein] dehydratase (n-C12:0) (EC 4.2.1.59), no gene assigned.
- H+ + NADH + trans-Dodec-2-enoyl-[acyl-carrier protein] → Dodecanoyl-ACP (n-C12:0ACP) + NAD+ in the cytoplasm. enoyl-[acyl-carrier-protein] reductase (NADH) (n-C12:0) (EC 1.3.1.9), encoded by B223_RS0117290.
- Dodecanoyl-ACP (n-C12:0ACP) + H+ + Malonyl-[acyl-carrier protein] → 3-Oxotetradecanoyl-[acyl-carrier protein] + acyl carrier protein + CO2 in the cytoplasm. 3-oxoacyl-[acyl-carrier-protein] synthase (n-C14:0) (EC 2.3.1.41), encoded by ((B223_RS0101375 or B223_RS0124465) and (B223_RS0126415 or B223_RS0119810 or B223_RS0119550)) or B223_RS0121695 or WP_024082598.1 or WP_003111059.1.
- 3-Oxotetradecanoyl-[acyl-carrier protein] + H+ + NADPH ⇌ (R)-3-Hydroxytetradecanoyl-[acyl-carrier protein] + NADP+ in the cytoplasm. 3-oxoacyl-[acyl-carrier-protein] reductase (n-C14:0) (EC 1.1.1.100), encoded by B223_RS0129310 or B223_RS0124475 or B223_RS0126420 or B223_RS0109905.
- (R)-3-Hydroxytetradecanoyl-[acyl-carrier protein] → H2O + trans-Tetradec-2-enoyl-[acyl-carrier protein] in the cytoplasm. 3-hydroxyacyl-[acyl-carrier-protein] dehydratase (n-C14:0) (EC 4.2.1.59), no gene assigned.
- H+ + NADH + trans-Tetradec-2-enoyl-[acyl-carrier protein] → Myristoyl-ACP (n-C14:0ACP) + NAD+ in the cytoplasm. enoyl-[acyl-carrier-protein] reductase (NADH) (n-C14:0) (EC 1.3.1.9), encoded by B223_RS0117290.
- H+ + Malonyl-[acyl-carrier protein] + Myristoyl-ACP (n-C14:0ACP) → 3-Oxohexadecanoyl-[acyl-carrier protein] + acyl carrier protein + CO2 in the cytoplasm. 3-oxoacyl-[acyl-carrier-protein] synthase (n-C16:0) (EC 2.3.1.41), encoded by ((B223_RS0101375 or B223_RS0124465) and (B223_RS0119810 or B223_RS0126415 or B223_RS0119550)) or B223_RS0121695 or WP_003111059.1 or WP_024082598.1.
- 3-Oxohexadecanoyl-[acyl-carrier protein] + H+ + NADPH ⇌ R-3-hydroxypalmitoyl-[acyl-carrier protein] + NADP+ in the cytoplasm. 3-oxoacyl-[acyl-carrier-protein] reductase (n-C16:0) (EC 1.1.1.100), encoded by B223_RS0129310 or B223_RS0126420 or B223_RS0124475 or B223_RS0109905.
- docosanoylcoa + H2O ⇌ CoA + Behenic acid + H+ in the cytoplasm. Palmitoyl Coenzyme A Hydrolase, encoded by B223_RS0113695.
- H2O + tetracosanoyl-CoA (n-C24:0CoA) ⇌ CoA + H+ + lignocerate in the cytoplasm. Palmitoyl Coenzyme A Hydrolase (EC 3.1.2.2), encoded by B223_RS0113695.
- H2O + nervonyl coenzyme A ⇌ CoA + H+ + nervonate in the cytoplasm. RE3237, encoded by B223_RS0113695.
- 11-cis-eicosenoyl-CoA + H2O ⇌ Eicosenoic acid + CoA + H+ in the cytoplasm. RE3238, encoded by B223_RS0113695.
- cis-13-docosenoyl-CoA + H2O ⇌ CoA + docosenoic acid (C22:1) + H+ in the cytoplasm. RE3239, encoded by B223_RS0113695.

Subsystem: Fatty acid synthesis